One subsystem of 24_shewanella_putrefaciens_gca_002157365 (hariszaf/metabolic_toy_model), a genome-scale metabolic model of an organism or community that the file does not name: 16 reactions and 13 genes.
The model file names no subsystems; reactions are grouped by the subsystem or pathway that their identifiers have in BiGG, VMH, KEGG or MetaCyc, so a group may be only a fragment of its pathway.

reaction | equation | compartment | EC | gene rule | PMID
ATP:D-ribose 5-phosphotransferase | ATP + D-Ribose → ADP + H+ + ribose-5-phosphate | cytosol | 2.7.1.15 | ENSB:Zds7PkNukxQELFN | -
D-ribose-5-phosphate aldose-ketose-isomerase | ribose-5-phosphate ⇌ D-Ribulose5-phosphate | cytosol | 5.3.1.6 | ENSB:2S3-S_-h54m4wWd | -
D-Ribulose-5-phosphate 3-epimerase | D-Ribulose5-phosphate ⇌ D-Xylulose5-phosphate | cytosol | 5.1.3.1 | ENSB:Ga-94I7ByZuigQZ | -
D-Xylulose 5-phosphate D-glyceraldehyde-3-phosphate-lyase (adding phosphate; acetyl-phosphate-forming) | Phosphate + D-Xylulose5-phosphate → H2O + Glyceraldehyde3-phosphate + Acetylphosphate | cytosol | 4.1.2.22, 4.1.2.9 | ENSB:L6jftow59f-tRgs | -
2-dehydro-3-deoxy-D-gluconate-6-phosphate D-glyceraldehyde-3-phosphate-lyase | 2-Keto-3-deoxy-6-phosphogluconate ⇌ Pyruvate + Glyceraldehyde3-phosphate | cytosol | 4.1.2.-, 4.1.2.14 | ENSB:wDWzElN4diVkH8b | -
sedoheptulose-7-phosphate:D-glyceraldehyde-3-phosphate glyceronetransferase | Glyceraldehyde3-phosphate + Sedoheptulose7-phosphate ⇌ D-fructose-6-phosphate + D-Erythrose4-phosphate | cytosol | 2.2.1.2 | ENSB:Krh95rHjL-eJddB | -
2-deoxy-D-ribose-5-phosphate acetaldehyde-lyase (D-glyceraldehyde-3-phosphate-forming) | deoxyribose-5-phosphate ⇌ Acetaldehyde + Glyceraldehyde3-phosphate | cytosol | 4.1.2.4 | ENSB:PRPoBuC8e3AqF4D | -
Sedoheptulose-7-phosphate:D-glyceraldehyde-3-phosphate glycolaldehyde transferase | Glyceraldehyde3-phosphate + Sedoheptulose7-phosphate ⇌ ribose-5-phosphate + D-Xylulose5-phosphate | cytosol | 2.2.1.1 | ENSB:tfiH7kCo_70LnXK | -
ATP:D-ribose-5-phosphate diphosphotransferase | ATP + ribose-5-phosphate ⇌ AMP + H+ + PRPP | cytosol | 2.7.6.1 | ENSB:g5iX4iLLSs056qn | -
D-Ribose 1,5-phosphomutase | Ribose 1-phosphate ⇌ ribose-5-phosphate | cytosol | 5.4.2.2, 5.4.2.7 | ENSB:M6uR4uI0wWopauw | -
6-Phospho-D-glucono-1,5-lactone lactonohydrolase | H2O + 6-phospho-D-glucono-1-5-lactone → H+ + 6-Phospho-D-gluconate | cytosol | 3.1.1.31 | ENSB:dFonfzYVQ3yOgJH | -
6-Phospho-D-gluconate hydro-lyase(2-dehydro-3-deoxy-6-phospho-D-gluconate-forming) | 6-Phospho-D-gluconate → H2O + 2-Keto-3-deoxy-6-phosphogluconate | cytosol | 4.2.1.12 | ENSB:sLFM3qZV1chYfmw | -
6-Phospho-D-gluconate:NADP+ 2-oxidoreductase (decarboxylating) | NADP + 6-Phospho-D-gluconate → NADPH + CO2 + D-Ribulose5-phosphate | cytosol | 1.1.1.351, 1.1.1.44 | ENSB:S92UtZiL8e3gCgm | -
6-Phospho-D-gluconate hydro-lyase(2-dehydro-3-deoxy-6-phospho-D-gluconate-forming) | 6-Phospho-D-gluconate → H2O + 2-Dehydro-3-deoxy-D-galactonate 6-phosphate | cytosol | 4.2.1.12 | ENSB:sLFM3qZV1chYfmw | -
2-Deoxy-D-ribose 1-phosphate 1,5-phosphomutase | deoxyribose-1-phosphate ⇌ deoxyribose-5-phosphate | cytosol | 5.4.2.7 | ENSB:M6uR4uI0wWopauw | -
Deoxyribokinase | ADP + H+ + deoxyribose-5-phosphate ⇌ ATP + Thyminose | cytosol | 2.7.1.15 | ENSB:Zds7PkNukxQELFN | -

Genes: ENSB:wDWzElN4diVkH8b, ENSB:2S3-S_-h54m4wWd, ENSB:Zds7PkNukxQELFN, ENSB:sLFM3qZV1chYfmw, ENSB:Ga-94I7ByZuigQZ, ENSB:dFonfzYVQ3yOgJH, ENSB:Krh95rHjL-eJddB, ENSB:M6uR4uI0wWopauw, ENSB:PRPoBuC8e3AqF4D, ENSB:g5iX4iLLSs056qn, ENSB:S92UtZiL8e3gCgm, ENSB:L6jftow59f-tRgs, ENSB:tfiH7kCo_70LnXK

Subsystem: Pentose phosphate pathway